One subsystem of Model Exported from COBRA Toolbox (emilpaulitz/PCM), a genome-scale metabolic model of an organism or community that the file does not name: 3 reactions and 3 genes.

1. sulfoquinovosyl transferase, EC 2.4.1.-
   UDP-6-sulfoquinovose [chloroplast] + [GL0201] DG(16:0/18:2(9Z,12Z)), eukaryotic [chloroplastMembrane] + 11.0474 prot_G01395 [chloroplast] -> Uridine diphosphate [chloroplast] + H+, proton [chloroplast] + [GL0501] SQDG(16:0/18:2(9Z,12Z)), eukaryotic [chloroplastMembrane]
   Genes: ATAre_2_5G10280

2. sn-2 acyl-lipid omega-3 desaturase, chloroplastic, EC 1.14.19.35
   O2, oxygen [chloroplast] + 2 H+, proton [chloroplast] + 2 Reduced ferredoxin [chloroplast] + [GL0501] SQDG(16:0/18:2(9Z,12Z)), eukaryotic [chloroplastMembrane] + 70.4592 prot_G00936 [chloroplast] -> 2 H2O, water [chloroplast] + 2 Oxidized ferredoxin [chloroplast] + [GL0501] SQDG(16:0/18:3(9Z,12Z,15Z)), eukaryotic [chloroplastMembrane]
   Genes: ATAre_2_3G19980

3. sn-2 acyl-lipid omega-3 desaturase, chloroplastic, EC 1.14.19.35
   O2, oxygen [chloroplast] + 2 H+, proton [chloroplast] + 2 Reduced ferredoxin [chloroplast] + [GL0501] SQDG(16:0/18:2(9Z,12Z)), eukaryotic [chloroplastMembrane] + 69.067 prot_G01548 [chloroplast] -> 2 H2O, water [chloroplast] + 2 Oxidized ferredoxin [chloroplast] + [GL0501] SQDG(16:0/18:3(9Z,12Z,15Z)), eukaryotic [chloroplastMembrane]
   Genes: ATAre_2_5G14340

Genes: ATAre_2_3G19980, ATAre_2_5G14340, ATAre_2_5G10280

Subsystem: sulfolipid synthesis, eukaryotic pathway